Alanine, aspartate and glutamate metabolism in an organism or community that the file does not name
Subsystem of ipbe_liver_stanway2019 (maureencarey/paradigm), a genome-scale metabolic model of an organism or community that the file does not name. It holds 15 reactions and 10 genes.

- H2O + 2 ATP + CO2 + NH4+ → 2 ADP + Orthophosphate + 2 H+ + Carbamoyl phosphate in the cytosol. Carbon-dioxide:ammonia ligase (ADP-forming,carbamate-phosphorylating) (EC 6.3.4.16), encoded by PBANKA_1406700.
- H2O + NAD+ + L-Glutamate ⇌ NADH + NH4+ + 2-Oxoglutarate + H+ in the apicoplast. L-Glutamate:NAD+ oxidoreductase (deaminating) (EC 1.4.1.2, 1.4.1.3), encoded by PBANKA_1014000.
- H2O + NADP+ + L-Glutamate ⇌ NADPH + NH4+ + 2-Oxoglutarate + H+ in the apicoplast. L-Glutamate:NADP+ oxidoreductase (deaminating) (EC 1.4.1.3, 1.4.1.4, 1.4.1.13), encoded by PBANKA_1014000.
- L-Alanine + H+ + 6-Carboxyhexanoyl-CoA ⇌ CoA + CO2 + 8-Amino-7-oxononanoate in the endoplasmic Reticulum. 6-Carboxyhexanoyl-CoA:L-alanine C-carboxyhexanoyltransferase (decarboxylating) (EC 2.3.1.47), encoded by PBANKA_1027000.
- L-Alanine + H+ + 6-Carboxyhexanoyl-CoA ⇌ CoA + CO2 + 8-Amino-7-oxononanoate in the cytosol. 6-Carboxyhexanoyl-CoA:L-alanine C-carboxyhexanoyltransferase (decarboxylating) (EC 2.3.1.47), encoded by PBANKA_1027000.
- L-Alanine + Pimeloyl-[acyl-carrier protein] ⇌ CO2 + Acyl-carrier protein + 8-Amino-7-oxononanoate in the cytosol. pimeloyl-[acyl-carrier protein]:L-alanine C-pimeloyltransferase (decarboxylating) (EC 2.3.1.47), encoded by PBANKA_1027000.
- NAD+ + 2 L-Glutamate ⇌ NADH + 2-Oxoglutarate + L-Glutamine + H+ in the cytosol. L-glutamate:NAD+ oxidoreductase (transaminating) (EC 1.4.1.14), encoded by PBANKA_1009500.
- NADP+ + 2 L-Glutamate ⇌ NADPH + 2-Oxoglutarate + L-Glutamine + H+ in the cytosol. L-Glutamate:NADP+ oxidoreductase (transaminating) (EC 1.4.1.13), encoded by PBANKA_1009500.
- H2O + NAD+ + L-Glutamate ⇌ NADH + NH4+ + 2-Oxoglutarate + H+ in the cytosol. L-Glutamate:NAD+ oxidoreductase (deaminating) (EC 1.4.1.2, 1.4.1.3), encoded by putative_PBANKA_1228200.
- H2O + NADP+ + L-Glutamate ⇌ NADPH + NH4+ + 2-Oxoglutarate + H+ in the cytosol. L-Glutamate:NADP+ oxidoreductase (deaminating) (EC 1.4.1.3, 1.4.1.4, 1.4.1.13), encoded by PBANKA_1026200.
- 2-Oxoglutarate + L-Aspartate ⇌ L-Glutamate + Oxaloacetate in the cytosol. L-Aspartate:2-oxoglutarate aminotransferase (EC 2.6.1.1), encoded by PBANKA_0302300.
- H2O + ATP + L-Aspartate + L-Glutamine ⇌ Diphosphate + AMP + L-Glutamate + L-Asparagine in the cytosol. L-aspartate:L-glutamine amido-ligase (AMP-forming) (EC 6.3.5.4), encoded by PBANKA_0407600.
- L-Glutamine + D-Fructose 6-phosphate ⇌ L-Glutamate + D-Glucosamine 6-phosphate in the cytosol. L-glutamine:D-fructose-6-phosphate isomerase (deaminating); (EC 2.6.1.16), encoded by PBANKA_0509300.
- ATP + NH4+ + L-Glutamate → ADP + Orthophosphate + L-Glutamine + H+ in the cytosol. L-Glutamate:ammonia ligase (ADP-forming) (EC 6.3.1.2), encoded by PBANKA_0823500.
- H2O + L-Glutamine ⇌ NH4+ + L-Glutamate in the cytosol. L-glutamine amidohydrolase (EC 1.4.1.13, 1.4.7.1, 3.5.1.2, 3.5.1.38), encoded by PBANKA_1406700.